One subsystem of AGORA2 Staphylococcus aureus subsp aureus CIGC341D, a genome-scale metabolic model of Staphylococcus aureus subsp aureus CIGC341D, version 2.01: 22 reactions and 27 genes.

1. aldehyde dehydrogenase (aminoacetaldehyde, nad[c]), EC 1.2.1.3
   Aminoacetaldehyde + H2O + NAD+ ⇌ Glycine + 2 H+ + NADH  (cytosol)
   Genes: DH45_RS19090 or DH45_RS18420

2. acetoin dehydrogenase, EC 1.1.1.5
   (R)-Acetoin + NAD+ → Diacetyl + H+ + NADH  (cytosol)
   Genes: DH45_RS07875

3. 2-Oxogluterate synthase, EC 1.2.4.2, 1.8.1.4, 2.3.1.61
   CO2 + NADH + Succinyl-CoA → 2-Oxoglutarate + CoA + NAD+  (cytosol)
   Genes: DH45_RS15315 or DH45_RS15310

4. alcohol dehydrogenase (glycerol), EC 1.1.1.1
   D-Glyceraldehyde + H+ + NADH ⇌ Glycerol + NAD+  (cytosol)
   Genes: DH45_RS07105 or DH45_RS10305 or DH45_RS07985

5. Dihydroxyacetone phosphotransferase, EC 2.7.1.121
   glycerone + Phosphoenolpyruvate → Dihydroxyacetone phosphate + Pyruvate  (cytosol)
   Genes: DH45_RS10550 or DH45_RS10550 or DH45_RS10545 or DH45_RS10540

6. D-Lactate Dehydrogenase, EC 1.1.1.28
   D-lactate + NAD+ ⇌ H+ + NADH + Pyruvate  (cytosol)
   Genes: DH45_RS06405 or DH45_RS06225

7. pyruvate formate lyase, EC 2.3.1.54
   CoA + Pyruvate → Acetyl-CoA + Formate  (cytosol)
   Genes: DH45_RS08310 or DH45_RS08315

8. acetaldehyde dehydrogenase (acetylating), EC 1.2.1.10
   Acetaldehyde + CoA + NAD+ ⇌ Acetyl-CoA + H+ + NADH  (cytosol)
   Genes: DH45_RS07985

9. Acetyl-CoA:carbon-dioxide ligase (ADP-forming), EC 6.4.1.2
   Acetyl-CoA + Carboxybiotin-carboxyl-carrier protein → Holocarboxylase (biotin covalent bound to Lys residue of apoC) + Malonyl-CoA  (cytosol)
   Genes: DH45_RS17075 and DH45_RS17080

10. phosphotransacetylase, EC 2.3.1.8
   Acetyl-CoA + phosphate ⇌ Acetyl phosphate + CoA  (cytosol)
   Genes: DH45_RS10215

11. acetate kinase, EC 2.7.2.1
   Acetate + ATP ⇌ Acetyl phosphate + ADP  (cytosol)
   Genes: DH45_RS17135

12. acylphosphatase (2), EC 3.6.1.7
   Acetyl phosphate + H2O → Acetate + H+ + phosphate  (cytosol)
   Genes: DH45_RS0103870

13. pyruvate oxidase, EC 1.2.2.2
   H2O + Pyruvate + Ubiquinone-8 → Acetate + CO2 + Ubiquinol-8  (cytosol)
   Genes: DH45_RS06300 or DH45_RS06300

14. pyruvate decarboxylase, EC 4.1.1.1
   H+ + Pyruvate → Acetaldehyde + CO2  (cytosol)
   Genes: DH45_RS08170

15. Hydroxyacylglutathione Hydrolase, EC 3.1.2.6
   H2O + (R)-S-lactoylglutathionate(1-) → Reduced glutathione + H+ + D-lactate  (cytosol)
   Genes: DH45_RS16280

16. D-Lactate dehydrogenase irreversible, EC 1.1.2.4, 1.1.2.5
   2 Ferricytochrome c + D-lactate → 2 Ferrocytochrome C + 2 H+ + Pyruvate  (cytosol)
   Genes: DH45_RS06405 or DH45_RS06225

17. D-lactate dehydrogenase, EC 1.1.2.4
   D-lactate + Ubiquinone-8 → Pyruvate + Ubiquinol-8  (cytosol)
   Genes: DH45_RS06225 or DH45_RS06405

18. Lactaldehyde Dehydrogenase, EC 1.2.1.22
   H2O + (S)-lactaldehyde + NAD+ → 2 H+ + L-lactate + NADH  (cytosol)
   Genes: DH45_RS08075

19. L-Lactate dehydrogenase, irreversible
   2 Ferricytochrome c + L-lactate → 2 Ferrocytochrome C + 2 H+ + Pyruvate  (cytosol)
   Genes: DH45_RS06610 or DH45_RS08410

20. L-Lactate dehydrogenase (ubiquinone), EC 1.1.2.3
   L-lactate + Ubiquinone-8 → Pyruvate + Ubiquinol-8  (cytosol)
   Genes: DH45_RS06610 or DH45_RS08410

21. L-Lactate dehydrogenase (menaquinone), EC 1.1.2.3
   L-lactate + Menaquinone 8 → Menaquinol 8 + Pyruvate  (cytosol)
   Genes: DH45_RS08410 or DH45_RS06610

22. Malic Enzyme (NADP), EC 1.1.1.40
   L-malate + NADP+ → CO2 + NADPH + Pyruvate  (cytosol)
   Genes: DH45_RS17085

Genes: DH45_RS19090, DH45_RS18420, DH45_RS07985, DH45_RS17075, DH45_RS17080, DH45_RS17135, DH45_RS07875, DH45_RS0103870, DH45_RS15315, DH45_RS15310, DH45_RS07105, DH45_RS10305, DH45_RS10550, DH45_RS10545, DH45_RS10540, DH45_RS06405, DH45_RS06225, DH45_RS16280, DH45_RS08075, DH45_RS06610, DH45_RS08410, DH45_RS17085, DH45_RS08310, DH45_RS08315, DH45_RS06300, DH45_RS10215, DH45_RS08170

Subsystem: Pyruvate metabolism